One subsystem of AGORA2 Enterococcus faecalis B1441, a genome-scale metabolic model of Enterococcus faecalis B1441, version 2.01: 7 reactions and 2 genes.

1. Ferrochelatase, Cytosol
   Fe2+ + Protoporphyrin => 2 proton + Protoheme  (cytosol)
   Genes: S93_RS13775

2. glutamate-1-semialdehyde aminotransferase, EC 5.4.3.8
   L-Glutamate 1-semialdehyde <=> 5-Amino-4-oxopentanoate  (cytosol)

3. Porphobilinogen Synthase, EC 4.2.1.24
   2 5-Amino-4-oxopentanoate => 2 Water + proton + Porphobilinogen  (cytosol)

4. Hydroxymethylbilane Synthase, EC 2.5.1.61, 4.3.1.8
   Water + 4 Porphobilinogen => Hydroxymethylbilane + 4 Ammonium  (cytosol)

5. Uroporphyrinogen-Iii Synthase, EC 4.2.1.75
   Hydroxymethylbilane => Water + Uroporphyrinogen III  (cytosol)

6. Uroporphyrinogen Decarboxylase (Uroporphyrinogen Iii), EC 4.1.1.37
   4 proton + Uroporphyrinogen III => 4 Carbon dioxide + Coproporphyrinogen III  (cytosol)

7. Coproporphyrinogen Oxidase (O2 Required), EC 1.3.3.3
   Coproporphyrinogen III + 2 proton + O2 => 2 Carbon dioxide + 2 Water + Protoporphyrinogen IX  (cytosol)
   Genes: S93_RS10515

Genes: S93_RS10515, S93_RS13775

Subsystem: Heme synthesis